# Cardiolipin Biosynthesis CL(20:4(5Z,8Z,11Z,14Z)/18:0/14:0/20:2(11Z,14Z)) (SMP0318824)

Organism: Mus musculus
Category: Metabolite Pathway / Metabolic

## Summary
Cardiolipin (CL) is an important component of the inner mitochondrial membrane where it constitutes about 20% of the total lipid composition. It is essential for the optimal function of numerous enzymes that are involved in mitochondrial energy metabolism (Wikipedia). Cardiolipin biosynthesis occurs mainly in the mitochondria, but there also exists an alternative synthesis route for CDP-diacylglycerol that takes place in the endoplasmic reticulum. This second route may supplement this pathway. All membrane-localized enzymes are coloured dark green in the image. First, dihydroxyacetone phosphate (or glycerone phosphate) from glycolysis is used by the cytosolic enzyme glycerol-3-phosphate dehydrogenase [NAD(+)] to synthesize sn-glycerol 3-phosphate. Second, the mitochondrial outer membrane enzyme glycerol-3-phosphate acyltransferase esterifies an acyl-group to the sn-1 position of sn-glycerol 3-phosphate to form 1-acyl-sn-glycerol 3-phosphate (lysophosphatidic acid or LPA). Third, the enzyme 1-acyl-sn-glycerol-3-phosphate acyltransferase converts LPA into phosphatidic acid (PA or 1,2-diacyl-sn-glycerol 3-phosphate) by esterifying an acyl-group to the sn-2 position of the glycerol backbone. PA is then transferred to the inner mitochondrial membrane to continue cardiolipin synthesis. Fourth, magnesium-dependent phosphatidate cytidylyltransferase catalyzes the conversion of PA into CDP-diacylglycerol. Fifth, CDP-diacylglycerol--glycerol-3-phosphate 3-phosphatidyltransferase synthesizes phosphatidylglycerophosphate (PGP). Sixth, phosphatidylglycerophosphatase and protein-tyrosine phosphatase dephosphorylates PGP to form phosphatidylglycerol (PG). Last, cardiolipin synthase catalyzes the synthesis of cardiolipin by transferring a phosphatidyl group from a second CDP-diacylglycerol to PG. It requires a divalent metal cation cofactor.

## Proteins
Glycerol-3-phosphate dehydrogenase [NAD(+)], cytoplasmic (Gpd1, P13707); Glycerol-3-phosphate dehydrogenase [NAD(+)], cytoplasmic (Gpd1, Q5DTS5); 1-Acyl-sn-glycerol-3-phosphate acyltransferase epsilon (Agpat5, Q9D1E8); 1-acyl-sn-glycerol-3-phosphate acyltransferase epsilon (Agpat5, Q8CGN6); Phosphatidate cytidylyltransferase 2 (Cds2, Q99L43); Phosphatidate cytidylyltransferase 2 (Cds2, Q6NSU1); CDP-diacylglycerol--glycerol-3-phosphate 3-phosphatidyltransferase, mitochondrial (Pgs1, Q8BHF7); CDP-diacylglycerol--glycerol-3-phosphate 3-phosphatidyltransferase, mitochondrial (Pgs1, Q8R4R7); Phosphatidylglycerophosphatase and protein-tyrosine phosphatase 1 (Ptpmt1, Q66GT5); Phosphatidylglycerophosphatase and protein-tyrosine phosphatase 1 (Ptpmt1, Q9D622); Glycerol-3-phosphate acyltransferase; Cardiolipin synthase

## Genes in the diagram
Gpam, Crls1

## Metabolites
Arachidonyl-CoA; CDP-DG(20:4(5Z,8Z,11Z,14Z)/18:0); Coenzyme A; Cytidine monophosphate; Cytidine triphosphate; Dihydroxyacetone phosphate; Glycerol 3-phosphate; Hydrogen Ion; LysoPA(20:4(5Z,8Z,11Z,14Z)/0:0); NAD; NADH; PA(20:4(5Z,8Z,11Z,14Z)/18:0); PG(16:0/16:0); PGP(20:4(5Z,8Z,11Z,14Z)/18:0); Phosphate; Pyrophosphate; Stearoyl-CoA; Water

## Reactions among these elements
1. Dihydroxyacetone phosphate + NADH => Glycerol 3-phosphate + NAD; catalyst: Glycerol-3-phosphate dehydrogenase [NAD(+)], cytoplasmic (Gpd1)
2. Arachidonyl-CoA + Glycerol 3-phosphate => Coenzyme A + LysoPA(20:4(5Z,8Z,11Z,14Z)/0:0); catalyst: Glycerol-3-phosphate acyltransferase (Gpam)
3. LysoPA(20:4(5Z,8Z,11Z,14Z)/0:0) + Stearoyl-CoA => PA(20:4(5Z,8Z,11Z,14Z)/18:0) + Coenzyme A; catalyst: 1-Acyl-sn-glycerol-3-phosphate acyltransferase epsilon (Agpat5)
4. Cytidine triphosphate + PA(20:4(5Z,8Z,11Z,14Z)/18:0) => Pyrophosphate + CDP-DG(20:4(5Z,8Z,11Z,14Z)/18:0); catalyst: Phosphatidate cytidylyltransferase 2 (Cds2)
5. CDP-DG(20:4(5Z,8Z,11Z,14Z)/18:0) + Glycerol 3-phosphate => PGP(20:4(5Z,8Z,11Z,14Z)/18:0) + Cytidine monophosphate; catalyst: CDP-diacylglycerol--glycerol-3-phosphate 3-phosphatidyltransferase, mitochondrial (Pgs1)

## References
PMID 3027100, PMID 3755721, PMID 3015943, PMID 1721057, PMID 16682971, PMID 16141072